One subsystem of Path2Models BMID000000140364, a genome-scale metabolic model of Actinobacillus succinogenes (strain ATCC 55618 / 130Z): 2 reactions and 3 genes.
The model assigns no subsystems; reactions are grouped by the KEGG pathway of their KEGG reaction, so a group may be only a fragment of its pathway. Arrows are two-way because the pipeline did not curate directions.

1. acetaldehyde:NAD+ oxidoreductase (CoA-acetylating), EC 1.2.1.10
   H(+) + NADH(2-) + acetyl-CoA(4-) ⇌ CoA + acetaldehyde + NAD(+)  (intracellular)
   Genes: Asuc_0591 or MetaCyc_GHDX_1118_MONOMER

2. R03966, EC 5.3.2.-, 5.3.2.6
   (3E)-2-oxohex-3-enedioate ⇌ (3E)-2-oxohex-3-enedioate  (intracellular)
   Genes: Asuc_0134

Genes: Asuc_0134, Asuc_0591, MetaCyc_GHDX_1118_MONOMER

Subsystem: Dioxin degradation